Propanoate metabolism in Bacteroidales bacterium H3 (metagenomic species pangenome msp_0802)
Subsystem of Gut microbiome atlas model msp_0802, a genome-scale metabolic model of Bacteroidales bacterium H3 (metagenomic species pangenome msp_0802). It holds 10 reactions.
The model file names no subsystems; reactions are grouped by the subsystem or pathway that their identifiers have in BiGG, VMH, KEGG or MetaCyc, so a group may be only a fragment of its pathway.

- Pyruvate + Malonyl-CoA <-> Acetyl-CoA + Oxaloacetate in the cytosol. Malonyl-CoA:pyruvate carboxyltransferase (EC 2.1.3.1), no gene assigned.
- Acetate + Acetoacetyl-CoA <-> Acetyl-CoA + Acetoacetate in the cytosol. Acetoacetyl-CoA:acetate CoA-transferase (EC 2.8.3.8), no gene assigned.
- CoA + Propionyladenylate -> AMP + Propionyl-CoA in the cytosol. Propinol adenylate:CoA ligase (AMP-forming) (EC 6.2.1.1, 6.2.1.17), no gene assigned.
- Phosphate + H+ + Propionyl-CoA <-> CoA + Propionyl phosphate in the cytosol. acetyl-CoA:phosphate acetyltransferase (EC 2.3.1.8), no gene assigned.
- ADP + Propionyl phosphate -> ATP + H+ + Propionate in the cytosol. ATP:acetate phosphotransferase (EC 2.7.2.1, 2.7.2.15), no gene assigned.
- Propionyl-CoA + Electron-transferring flavoprotein <-> Acrylyl-CoA + Reduced electron-transferring flavoprotein in the cytosol. Propanoyl-CoA:(acceptor) 2,3-oxidoreductase (EC 1.3.99.3), no gene assigned.
- Glycerone-phosphate -> Phosphate + H+ + 2-Oxopropanal in the cytosol. Glycerone-phosphate phospho-lyase (EC 4.2.3.3), no gene assigned.
- PPi + Propionyladenylate -> ATP + H+ + Propionate in the cytosol. Propanoate:CoA ligase (AMP-forming) (EC 6.2.1.1, 6.2.1.17), no gene assigned.
- NADH + H+ + L-Lactaldehyde -> NAD + 1,2-Propanediol in the cytosol. Propane-1,2-diol:NAD+ oxidoreductase (EC 1.1.1.77), no gene assigned.
- CoA + 2-Oxobutyrate -> Formate + Propionyl-CoA in the cytosol. Acetyl-CoA:formate C-acetyltransferase (EC 2.3.1.54), no gene assigned.